Lachnobacterium_bovis_C6A12_[LacbovC6A12_FD]-draft (thh32/MiMiC2): L-glutamate degradation V (via hydroxyglutarate)
Organism: Lachnobacterium bovis C6A12
26 reactions and 3 genes.

- H2O + NAD + L-Glutamate <=> H+ + NADH + 2-Oxoglutarate + NH3 in the cytosol. L-Glutamate:NAD+ oxidoreductase (deaminating) (EC 1.4.1.3), no gene assigned. KEGG R00243; MetaNetX MNXR100085.
- Acetate + Butyryl-CoA <=> Acetyl-CoA + Butyrate in the cytosol. Butanoyl-CoA:acetate CoA-transferase (EC 2.8.3.8), encoded by scaffold00008_110625_111926. KEGG R01179; MetaNetX MNXR106854.
- 2 Acetyl-CoA <=> CoA + Acetoacetyl-CoA in the cytosol. Acetyl-CoA:acetyl-CoA C-acetyltransferase (EC 2.3.1.16, 2.3.1.9), encoded by scaffold00008_22032_20848. KEGG R00238; MetaNetX MNXR95194.
- NAD + (S)-3-Hydroxybutyryl-CoA <=> H+ + NADH + Acetoacetyl-CoA in the cytosol. (S)-3-Hydroxybutanoyl-CoA:NAD+ oxidoreductase (EC 1.1.1.35), encoded by scaffold00008_20719_19877. KEGG R01975; MetaNetX MNXR100541.
- Acetyl-CoA + Butyryl-CoA <=> CoA + 3-Oxohexanoyl-CoA in the cytosol. butanoyl-CoA:acetyl-CoA C-butanoyltransferase (EC 2.3.1.16), encoded by scaffold00008_22032_20848. KEGG R01177; MetaNetX MNXR95196.
- NAD + (S)-Hydroxyhexanoyl-CoA <=> H+ + NADH + 3-Oxohexanoyl-CoA in the cytosol. (S)-Hydroxyhexanoyl-CoA:NAD+ oxidoreductase (EC 1.1.1.35), encoded by scaffold00008_20719_19877. KEGG R04748; MetaNetX MNXR100543.
- (S)-3-Hydroxybutyryl-CoA <=> H2O + Crotonyl-CoA in the cytosol. (S)-3-Hydroxybutanoyl-CoA hydro-lyase (EC 4.2.1.55), no gene assigned. KEGG R03026; MetaNetX MNXR97883.
- (R)-3-Hydroxybutanoyl-CoA <=> H2O + Crotonyl-CoA in the cytosol. (3R)-3-Hydroxybutanoyl-CoA hydro-lyase (EC 4.2.1.55), no gene assigned. KEGG R03027; MetaNetX MNXR107898.
- H2O + H+ + Crotonyl-CoA <=> 3-Hydroxybutanoyl-CoA in the cytosol. rxn03874 (EC 4.2.1.55), no gene assigned. KEGG R05595; MetaNetX MNXR109706.
- NAD + (S)-3-Hydroxyhexadecanoyl-CoA <=> H+ + NADH + 3-Oxopalmitoyl-CoA in the cytosol. (S)-3-Hydroxyhexadecanoyl-CoA:NAD+ oxidoreductase (EC 1.1.1.35), encoded by scaffold00008_20719_19877. KEGG R04737; MetaNetX MNXR100548.
- NAD + (S)-3-Hydroxydodecanoyl-CoA <=> H+ + NADH + 3-Oxododecanoyl-CoA in the cytosol. (S)-3-Hydroxydodecanoyl-CoA:NAD+ oxidoreductase (EC 1.1.1.35), encoded by scaffold00008_20719_19877. KEGG R04741; MetaNetX MNXR100546.
- NAD + (S)-Hydroxydecanoyl-CoA <=> H+ + NADH + 3-Oxodecanoyl-CoA in the cytosol. (S)-Hydroxydecanoyl-CoA:NAD+ oxidoreductase (EC 1.1.1.35), encoded by scaffold00008_20719_19877. KEGG R04743; MetaNetX MNXR100545.
- NAD + (S)-Hydroxyoctanoyl-CoA <=> H+ + NADH + 3-Oxooctanoyl-CoA in the cytosol. (S)-Hydroxyoctanoyl-CoA:NAD+ oxidoreductase (EC 1.1.1.35), encoded by scaffold00008_20719_19877. KEGG R04745; MetaNetX MNXR100544.
- NAD + 3alpha,7alpha,24-Trihydroxy-5beta-cholestanoyl-CoA <=> H+ + NADH + 3alpha,7alpha-Dihydroxy-5beta-24-oxocholestanoyl-CoA in the cytosol. 3alpha,7alpha,24-trihydroxy-5beta-cholestanoyl-CoA:NAD+ oxidoreductase (EC 1.1.1.35), encoded by scaffold00008_20719_19877. KEGG R04810; MetaNetX MNXR109134.
- NAD + 3alpha,7alpha,12alpha,24-Tetrahydroxy-5beta-cholestanoyl-CoA <=> H+ + NADH + 3alpha,7alpha,12alpha-Trihydroxy-5beta-24-oxocholestanoyl-CoA in the cytosol. 3alpha,7alpha,12alpha,24-tetrahydroxy-5beta-cholestanoyl-CoA:NAD+ oxidoreductase (EC 1.1.1.35), encoded by scaffold00008_20719_19877. KEGG R04812; MetaNetX MNXR109136.
- NAD + (24R,25R)-3alpha,7alpha,12alpha,24-Tetrahydroxy-5beta-cholestan-26- oyl-CoA <=> H+ + NADH + 3alpha,7alpha,12alpha-Trihydroxy-5beta-24-oxocholestanoyl-CoA in the cytosol. 3alpha,7alpha,12alpha,24-tetrahydroxy-5beta-cholestanoyl-CoA:NAD+ oxidoreductase (EC 1.1.1.35), encoded by scaffold00008_20719_19877.
- NAD + (Hydroxymethylphenyl)succinyl-CoA <=> H+ + NADH + Benzoylsuccinyl-CoA in the cytosol. (3S)-3-Hydroxyacyl-CoA:NAD+ oxidoreductase (EC 1.1.1.35), encoded by scaffold00008_20719_19877. KEGG R05575; MetaNetX MNXR109693.
- H+ + NADH + 3-Oxoadipyl-CoA => NAD + (3S)-3-Hydroxyadipyl-CoA in the cytosol. (S)-3-hydroxyacyl-CoA:NAD+ oxidoreductase (EC 1.1.1.157), encoded by scaffold00008_20719_19877. KEGG R06941; MetaNetX MNXR100555.
- NAD + (S)-3-Hydroxyacyl-CoA <=> H+ + NADH + 3-Oxoacyl-CoA in the cytosol. (3S)-3-Hydroxyacyl-CoA:NAD+ oxidoreductase (EC 1.1.1.35), encoded by scaffold00008_20719_19877. KEGG R01778; MetaNetX MNXR100551.
- H+ + NADH + 3-Oxotetradecanoyl-CoA => NAD + (S)-3-Hydroxytetradecanoyl-CoA in the cytosol. (S)-3-Hydroxytetradecanoyl-CoA:NAD+ oxidoreductase (EC 1.1.1.35), encoded by scaffold00008_20719_19877. KEGG R04739; MetaNetX MNXR100547.
- NAD + 3-Hydroxy-OPC8-CoA <=> H+ + NADH + 3-Oxo-OPC8-CoA in the cytosol. rxn07680 (EC 1.1.1.35), encoded by scaffold00008_20719_19877. KEGG R07890; MetaNetX MNXR111473.
- NAD + 3-Hydroxy-OPC6-CoA <=> H+ + NADH + 3-Oxo-OPC6-CoA in the cytosol. rxn07684 (EC 1.1.1.35), encoded by scaffold00008_20719_19877. KEGG R07894; MetaNetX MNXR111477.
- NAD + 3-Hydroxy-OPC4-CoA <=> H+ + NADH + 3-Oxo-OPC4-CoA in the cytosol. rxn07688 (EC 1.1.1.35), encoded by scaffold00008_20719_19877. KEGG R07898; MetaNetX MNXR111481.
- NAD + 3-Hydroxy-5-methylhex-4-enoyl-CoA <=> H+ + NADH + 5-Methyl-3-oxo-4-hexenoyl-CoA in the cytosol. 3-hydroxy-5-methylhex-4-enoyl-CoA:NAD+ oxidoreductase (EC 1.1.1.35), encoded by scaffold00008_20719_19877. KEGG R08094; MetaNetX MNXR111673.
- NAD + (S)-3-Hydroxyoctadecanoyl-CoA => H+ + NADH + 3-Oxostearoyl-CoA in the cytosol. 3-hydroxyacyl-CoA dehydrogenase (3-oxooctadecanoyl-CoA) (EC 1.1.1.35), encoded by scaffold00008_20719_19877.
- NAD + (2R)-3-hydroxy-2-methylpropanoate <=> H+ + NADH + (2S)-2-methyl-3-oxopropanoate in the cytosol. 3-Hydroxy-2-methylpropanoate:NAD+ oxidoreductase (EC 1.1.1.35), encoded by scaffold00008_20719_19877.

Genes: scaffold00008_22032_20848, scaffold00008_110625_111926, scaffold00008_20719_19877